N-glycan degradation in Salmonella enterica subsp enterica serovar Agona str 04 O 05
Subsystem of AGORA2 Salmonella enterica subsp enterica serovar Agona str 04 O 05, a genome-scale metabolic model of Salmonella enterica subsp enterica serovar Agona str 04 O 05, version 2.01. It holds 8 reactions and 9 genes.

1. alpha-L-fucoside fucohydrolase
   alpha-L-Fucoside + H2O ⇌ L-fucose + alcohol  (cytosol)
   Genes: WP_000024783.1

2. CMP-N-acetylneuraminate:alpha-N-acetylneuraminyl-2,3-beta-D-galactoside alpha-2,8-N-acetylneuraminyltransferase
   CMP-N-acetyl-beta-neuraminate(2-) + alpha-N-acetylneuraminosyl-(2->3)-beta-D-galactosyl-(1->4)-beta-D-glucosylceramide(1-) ⇌ CMP + GD3 + H+  (cytosol)
   Genes: SA04_RS25305 or WP_000348074.1

3. CMP-N-acetylneuraminate:alpha-N-acetylneuraminyl-2,3-beta-D-galactoside alpha-2,8-N-acetylneuraminyltransferase
   alpha-N-Acetylneuraminyl-2,3-beta-D-galactosyl-R + CMP-N-acetyl-beta-neuraminate(2-) ⇌ alpha-N-Acetylneuraminyl-2,8-alpha-N-acetylneuraminyl-2,3-beta-D- galactosyl-R + CMP + H+  (cytosol)
   Genes: WP_000348074.1 or SA04_RS25305

4. Acylneuraminyl hydrolase
   N-acetylneuraminate + GT1b ⇌ GQ1 + H2O  (cytosol)
   Genes: WP_000871527.1 or SA04_RS21440

5. Acylneuraminyl hydrolase
   N-acetylneuraminate + D-galactosyl-N-acylsphingosine + H+ ⇌ N-Acetylneuraminyl-Galactosylceramide + H2O  (cytosol)
   Genes: WP_000871527.1 or SA04_RS21440

6. beta-L-galactose-1-phosphate phosphohydrolase
   D-galactopyranose 1-phosphate + H2O ⇌ L-Galactose + phosphate  (cytosol)
   Genes: WP_000830109.1

7. Dolichyl-beta-D-mannosyl-phosphate dolichylphosphohydrolase
   Dolichyl phosphate D-mannose, human liver homolog + 10 H2O ⇌ dolichyl phosphate(2-) + 10 H+ + 10 D-Mannose  (cytosol)
   Genes: WP_000595626.1

8. UDP-alpha-D-galactose:D-galactosyl-(1->4)-beta-D-glucosyl-R 3-beta-galactosyltransferase
   D-Galactosyl-1,4-beta-D-glucosyl-R + UDP-D-galactose(2-) ⇌ D-Galactosyl-1,3-beta-D-galactosyl-1,4-beta-D-glucosyl-R + H+ + UDP  (cytosol)
   Genes: SA04_RS26460 or WP_000741214.1

Genes: WP_000024783.1, SA04_RS25305, WP_000348074.1, WP_000871527.1, SA04_RS21440, WP_000830109.1, WP_000595626.1, SA04_RS26460, WP_000741214.1